One subsystem of Path2Models BMID000000140749, a genome-scale metabolic model of Lachancea thermotolerans (strain ATCC 56472 / CBS 6340 / NRRL Y-8284): 14 reactions and 12 genes.
The model assigns no subsystems; reactions are grouped by the KEGG pathway of their KEGG reaction, so a group may be only a fragment of its pathway. Arrows are two-way because the pipeline did not curate directions.

reaction | equation | compartment | EC | gene rule | PMID
D-glyceraldehyde-3-phosphate aldose-ketose-isomerase | glycerone phosphate <=> D-glyceraldehyde 3-phosphate | intracellular | 5.3.1.1 | TPI1 | -
myo-Inositol:oxygen oxidoreductase | H(+) + H2O + D-glucopyranuronate <=> myo-inositol + dioxygen | intracellular | 1.13.99.1 | KLTH0E07260g | -
1D-myo-Inositol 4-phosphate phosphohydrolase | H2O + 1D-myo-inositol 4-phosphate(2-) <=> myo-inositol + phosphate | intracellular | 3.1.3.25 | INM2 or INM1 | -
1D-myo-Inositol 3-phosphate phosphohydrolase | H2O + 1D-myo-inositol 3-phosphate(2-) <=> myo-inositol + phosphate | intracellular | 3.1.3.25 | INM2 or INM1 | -
1D-myo-Inositol 1-phosphate phosphohydrolase | H2O + 1D-myo-inositol 1-phosphate(2-) <=> myo-inositol + phosphate | intracellular | 3.1.3.25 | INM2 or INM1 | -
CDP-diacylglycerol:myo-inositol 3-phosphatidyltransferase | H(+) + CMP + a 1-phosphatidyl-1D-myo-inositol <=> myo-inositol + a CDP-diacylglycerol | intracellular | 2.7.8.11 | PIS1 | -
ATP:1-phosphatidyl-1D-myo-inositol-4-phosphate 5-phosphotransferase | H(+) + 1-phosphatidyl-1D-myo-inositol 3,4-bisphosphate + ADP <=> 1-phosphatidyl-1D-myo-inositol 4-phosphate + ATP | intracellular | 2.7.1.154, 2.7.1.68 | MSS4 | -
ATP:1-Phosphatidyl-1D-myo-inositol 4-phosphotransferase | H(+) + 1-phosphatidyl-1D-myo-inositol 4-phosphate + ADP <=> ATP + a 1-phosphatidyl-1D-myo-inositol | intracellular | 2.7.1.67 | STT4 or PIK1 | -
ATP:1-phosphatidyl-1D-myo-inositol 3-phosphotransferase | H(+) + 1-phosphatidyl-1D-myo-inositol 5-phosphate(3-) + ADP <=> ATP + a 1-phosphatidyl-1D-myo-inositol | intracellular | 2.7.1.137 | VPS34 | -
1-Phosphatidyl-D-myo-inositol inositolphosphohydrolase | H2O + a 1-phosphatidyl-1D-myo-inositol <=> 1,2-diacyl-sn-glycerol + 1D-myo-inositol 1-phosphate(2-) | intracellular | 3.1.4.3, 4.6.1.13 | KLTH0H11308g | -
1-Phosphatidyl-1D-myo-inositol-4,5-bisphosphate inositoltrisphosphohydrolase | H2O + 1-phosphatidyl-1D-myo-inositol 3,4-bisphosphate <=> H(+) + 1D-myo-inositol 1,4,5-trisphosphate + 1,2-diacyl-sn-glycerol | intracellular | 3.1.4.11 | PLC1 | -
1-Phosphatidyl-1D-myo-inositol 3-phosphate 3-phosphohydrolase | H2O + 1-phosphatidyl-1D-myo-inositol 5-phosphate(3-) <=> a 1-phosphatidyl-1D-myo-inositol + phosphate | intracellular | 3.1.3.-, 3.1.3.64 | VPS34 | -
Phosphatidyl-myo-inositol-4,5-bisphosphate 4-phosphohydrolase | H2O + 1-phosphatidyl-1D-myo-inositol 3,4-bisphosphate <=> 1-phosphatidyl-1D-myo-inositol 4-phosphate + phosphate | intracellular | 3.1.3.36, 3.1.3.64 | MSS4 | -
ATP:1-phosphatidyl-1D-myo-inositol-3-phosphate 5-phosphotransferase | H(+) + ADP + 1-phosphatidyl-1D-myo-inositol 3,5-bisphosphate <=> ATP + 1-phosphatidyl-1D-myo-inositol 5-phosphate(3-) | intracellular | 2.7.1.150 | FAB1 | -

Subsystem: Inositol phosphate metabolism